Taurine and hypotaurine metabolism in Clostridium botulinum
Subsystem of 1491.662 (emmamglass/PATHGENN), a genome-scale metabolic model of Clostridium botulinum. It holds 4 reactions and 5 genes.
The model file names no subsystems; reactions are grouped by the subsystem or pathway that their identifiers have in BiGG, VMH, KEGG or MetaCyc, so a group may be only a fragment of its pathway.
Identifiers like cbo:CBO1917 are KEGG genes, often of other species, which seem to stand in for this genome's matching genes.

reaction | equation | compartment | EC | gene rule | PMID
3-Sulfino-L-alanine carboxy-lyase | 3-Sulfinoalanine + H+ -> Hypotaurine + CO2 | cytosol | 4.1.1.15, 4.1.1.29 | cbo:CBO1917 | -
3-Sulfo-L-Alanine Carboxy-Lyase (Taurine-Forming) | L-Cysteate + H+ -> Taurine + CO2 | cytosol | 4.1.1.-, 4.1.1.15, 4.1.1.29 | cbo:CBO1917 | -
Acetate Kinase (Ec:2.7.2.1) | ATP + Acetate <-> Acetylphosphate + ADP | cytosol | 2.7.2.1, 2.7.2.15 | cby:CLM_2753 | -
Acetyl-Coa:Phosphate Acetyltransferase | Phosphate + Acetyl-CoA <-> CoA + Acetylphosphate | cytosol | 2.3.1.8 | rtg:NCTC13098_06494 or cby:CLM_2754 or cdrk:B9W14_22515 | -

Genes: cbo:CBO1917, cby:CLM_2753, rtg:NCTC13098_06494, cby:CLM_2754, cdrk:B9W14_22515